Arginine and proline metabolism in an organism or community that the file does not name
Subsystem of iJS2012_centralMets (SBRG/sbaas), a genome-scale metabolic model of an organism or community that the file does not name. It holds 16 reactions.
The model file names no subsystems; reactions are grouped by the subsystem or pathway that their identifiers have in BiGG, VMH, KEGG or MetaCyc, so a group may be only a fragment of its pathway.

1. 4-aminobutyrate transaminase, EC 2.6.1.19
   4-Aminobutanoate + 2-Oxoglutarate -> glu-L + Succinic semialdehyde  (cytosol)

2. Succinate-semialdehyde dehydrogenase (NAD), EC 1.2.1.16, 1.2.1.24
   H2O + NAD+ + Succinic semialdehyde -> 2 H+ + NADH + Succinate  (cytosol)

3. Succinate-semialdehyde dehydrogenase (NADP), EC 1.2.1.16, 1.2.1.79
   H2O + NADP+ + Succinic semialdehyde -> 2 H+ + NADPH + Succinate  (cytosol)

4. Acetylornithine deacetylase, EC 3.5.1.14, 3.5.1.16
   N2-Acetyl-L-ornithine + H2O -> Acetate + Ornithine  (cytosol)

5. Ornithine carbamoyltransferase, EC 2.1.3.3
   Carbamoyl phosphate + Ornithine -> citr-L + H+ + Phosphate  (cytosol)

6. Argininosuccinate synthase, EC 6.3.4.5
   asp-L + ATP C10H12N5O13P3 + citr-L -> AMP C10H12N5O7P + N(omega)-(L-Arginino)succinate + H+ + Diphosphate  (cytosol)

7. Argininosuccinate lyase, EC 4.3.2.1
   N(omega)-(L-Arginino)succinate -> arg-L + Fumarate  (cytosol)

8. Ornithine Decarboxylase, EC 4.1.1.17
   H+ + Ornithine -> CO2 + Putrescine  (cytosol)

9. Acetylornithine transaminase, EC 2.6.1.11
   N2-Acetyl-L-ornithine + 2-Oxoglutarate -> N-Acetyl-L-glutamate 5-semialdehyde + glu-L  (cytosol)

10. N-acetyl-g-glutamyl-phosphate reductase, EC 1.2.1.38
   N-Acetyl-L-glutamate 5-semialdehyde + NADP+ + Phosphate -> N-Acetyl-L-glutamyl 5-phosphate + H+ + NADPH  (cytosol)

11. N-acetylornithine deacetylase
   N-Acetyl-L-glutamate 5-semialdehyde + H2O -> Acetate + L-Glutamate 5-semialdehyde  (cytosol)

12. L-glutamate 5-semialdehyde dehydratase (spontaneous)
   L-Glutamate 5-semialdehyde -> 1-Pyrroline-5-carboxylate + H+ + H2O  (cytosol)

13. 1-pyrroline-5-carboxylate dehydrogenase, EC 1.2.1.88, 1.5.1.12
   1-Pyrroline-5-carboxylate + 2 H2O + NAD+ -> glu-L + H+ + NADH  (cytosol)

14. Pyrroline-5-carboxylate reductase, EC 1.5.1.2
   1-Pyrroline-5-carboxylate + 2 H+ + NADPH -> NADP+ + pro-L  (cytosol)

15. Proline dehydrogenase, EC 1.5.-.-, 1.5.99.8
   FAD + pro-L -> 1-Pyrroline-5-carboxylate + FADH2 + H+  (cytosol)

16. Carbamoyl-phosphate synthase (glutamine-hydrolysing), EC 6.3.5.5
   2 ATP C10H12N5O13P3 + gln-L + H2O + Bicarbonate -> 2 ADP C10H12N5O10P2 + Carbamoyl phosphate + glu-L + 2 H+ + Phosphate  (cytosol)